One subsystem of 536232.3 (emmamglass/PATHGENN), a genome-scale metabolic model of Clostridium botulinum A2 str. Kyoto: 4 reactions and 11 genes.
The model file names no subsystems; reactions are grouped by the subsystem or pathway that their identifiers have in BiGG, VMH, KEGG or MetaCyc, so a group may be only a fragment of its pathway.
Gene identifiers with a prefix, such as cby:CLM_0807, appear to be sequence matches in KEGG and can belong to other species.

reaction | equation | compartment | EC | gene rule | PMID
Reduced Ferredoxin:Acetylene Oxidoreductase (Atp-Hydrolysing) | Ethyne + H2O + ATP + H+ + Reducedferredoxin <=> Ethylene + ADP + Phosphate + Oxidizedferredoxin | cytosol | 1.18.6.1 | cby:CLM_0807 or cew:EKH84_20850 or mzi:HWN40_01995 or ccl:Clocl_2292 or mae:Maeo_0506 or mel:Metbo_1182 | -
cis-3-Chloro-2-propene-1-ol:NAD+ oxidoreductase | cis-3-Chloro-2-propene-1-ol + NAD <=> cis-3-Chloroallyl aldehyde + NADH + H+ | cytosol | 1.1.1.1 | cby:CLM_0413 or dsa:Desal_0467 or mta:Moth_1911 or tex:Teth514_0627 | -
rxn06890 | H2O + cis-3-Chloroallyl aldehyde => cis-3-Chloroacrylic acid + 3 H+ | cytosol | 1.2.1.3 | cby:CLM_1257 | -
Chloroacetaldehyde:NAD+ oxidoreductase | 2-Chloroethanal + H2O + NAD <=> Chloroacetic acid + NADH + 2 H+ | cytosol | 1.2.1.-, 1.2.1.3 | cby:CLM_1257 | -

Subsystem: Chloroalkane and chloroalkene degradation